Peptidoglycan Biosynthesis in Helicobacter pylori
Subsystem of all_models_refined (auz107/DS_Lab), a genome-scale metabolic model of Helicobacter pylori. It holds 10 reactions and 8 genes.

reaction | equation | compartment | EC | gene rule | PMID
D-alanine-D-alanine ligase (reversible) | 2 D-Alanine + ATP ⇌ ADP + D-Alanyl-D-alanine + H+ + Phosphate | cytosol | 6.3.2.4 | HP0738 | -
UDP-N-acetylmuramoyl-L-alanyl-D-glutamyl-meso-2,6-diaminopimeloyl-D-alanyl-D-alanine synthetase | D-Alanyl-D-alanine + ATP + UDP-N-acetylmuramoyl-L-alanyl-D-gamma-glutamyl-meso-2,6-diaminopimelate → ADP + H+ + Phosphate + UDP-N-acetylmuramoyl-L-alanyl-D-glutamyl-meso-2,6-diaminopimeloyl-D-alanyl-D-alanine | cytosol | 6.3.2.10 | HP0740 | -
phospho-N-acetylmuramoyl-pentapeptide-transferase (meso-2,6-diaminopimelate) | Undecaprenyl phosphate + UDP-N-acetylmuramoyl-L-alanyl-D-glutamyl-meso-2,6-diaminopimeloyl-D-alanyl-D-alanine → Undecaprenyl-diphospho-N-acetylmuramoyl-L-alanyl-D-glutamyl-meso-2,6-diaminopimeloyl-D-alanyl-D-alanine + UMP | cytosol | 2.7.8.13 | HP0493 | -
UDP-N-acetylglucosamine-N-acetylmuramyl-(pentapeptide)pyrophosphoryl-undecaprenol N-acetylglucosamine transferase | UDP-N-acetyl-D-glucosamine + Undecaprenyl-diphospho-N-acetylmuramoyl-L-alanyl-D-glutamyl-meso-2,6-diaminopimeloyl-D-alanyl-D-alanine → H+ + Undecaprenyl-diphospho-N-acetylmuramoyl-(N-acetylglucosamine)-L-ala-D-glu-meso-2,6-diaminopimeloyl-D-ala-D-ala + UDP | cytosol | 2.4.1.227 | HP1155 | -
Peptidoglycan subunit synthesis | Undecaprenyl-diphospho-N-acetylmuramoyl-(N-acetylglucosamine)-L-ala-D-glu-meso-2,6-diaminopimeloyl-D-ala-D-ala → H+ + Peptidoglycan subunit of Escherichia coli + Undecaprenyl diphosphate | cytosol | - | - | -
undecaprenyl-diphosphatase | H2O + Undecaprenyl diphosphate → H+ + Phosphate + Undecaprenyl phosphate | cytosol | - | - | -
N-acetylmuramoyl-L-alanine amidase | N-Acetyl-D-muramoyl-L-alanine + H2O → N-Acetyl-D-muramoate + L-Alanine | cytosol | 3.5.1.28 | HP0772 | -
UDP-N-acetylmuramoyl-L-alanine synthetase | L-Alanine + ATP + UDP-N-acetylmuramate → ADP + H+ + Phosphate + UDP-N-acetylmuramoyl-L-alanine | cytosol | 6.3.2.8 | HP0623 | -
UDP-N-acetylmuramoyl-L-alanyl-D-glutamate synthetase | ATP + D-Glutamate + UDP-N-acetylmuramoyl-L-alanine → ADP + H+ + Phosphate + UDP-N-acetylmuramoyl-L-alanyl-D-glutamate | cytosol | 6.3.2.9 | HP0494 | -
UDP-N-acetylmuramoyl-L-alanyl-D-glutamyl-meso-2,6-diaminopimelate synthetase | meso-2,6-Diaminoheptanedioate + ATP + UDP-N-acetylmuramoyl-L-alanyl-D-glutamate → ADP + H+ + Phosphate + UDP-N-acetylmuramoyl-L-alanyl-D-gamma-glutamyl-meso-2,6-diaminopimelate | cytosol | 6.3.2.13 | HP1494 | -